One subsystem of 1307427.5 (emmamglass/PATHGENN), a genome-scale metabolic model of Fusobacterium vincentii ChDC F8: 3 reactions and 1 gene.
The model file names no subsystems; reactions are grouped by the subsystem or pathway that their identifiers have in BiGG, VMH, KEGG or MetaCyc, so a group may be only a fragment of its pathway.
Gene identifiers with a prefix, such as rer:RER_54220, appear to be sequence matches in KEGG and can belong to other species.

1. 4-Methylmuconolactone lyase (decyclizing), EC 5.5.1.1, 5.5.1.7
   4-Methylmuconolactone => H+ + 3-Methyl-cis,cis-muconate  (cytosol)
   Genes: rer:RER_54220

2. muconate cycloisomerase, EC 5.5.1.1
   3-Methyl-cis,cis-muconate + H+ <=> 3-Methylmuconolactone  (cytosol)
   Genes: rer:RER_54220

3. 4-Hydroxybenzaldehyde:NADP+ oxidoreductase, EC 1.2.1.7
   p-Hydroxybenzaldehyde + H2O + NADP => NADPH + 2 H+ + 4-Hydroxybenzoate  (cytosol)

Subsystem: Toluene degradation